autoinducer AI-2 biosynthesis I in an organism or community that the file does not name
Subsystem of ec042 (PaulineGHG/aucomana), a genome-scale metabolic model of an organism or community that the file does not name. It holds 4 reactions and 2 genes.

1. MTA/SAH nucleosidase (5'-methylthioadenosine nucleosidase)
   S-adenosyl-L-homocysteine + H2O -> S-ribosyl-L-homocysteine + adenine  (cytosol)
   Genes: EC042_0159

2. S-ribosylhomocysteinase
   S-ribosyl-L-homocysteine -> L-homocysteine + autoinducer 2  (cytosol)
   Genes: EC042_2884

3. RXN-10015
   autoinducer 2 -> (2R,4S)-2-methyl-2,4-dihydroxydihydrofuran-3-one  (cytosol)

4. RXN-10017
   (2R,4S)-2-methyl-2,4-dihydroxydihydrofuran-3-one + H2O -> (2R,4S)-2-methyl-2,3,3,4-tetrahydroxytetrahydrofuran  (cytosol)